One subsystem of AGORA2 Helicobacter pylori GAM244Ai, a genome-scale metabolic model of Helicobacter pylori GAM244Ai, version 2.01: 26 reactions and 32 genes.
Reactions are grouped by the subsystem they have in other AGORA2 strains.

- 1-Pyrroline-4-hydroxy-2-carboxylate + H2O + H+ <=> 2,5-Dioxopentanoate + Ammonium in the cytoplasm. 1-Pyrroline-4-hydroxy-2-carboxylate aminohydrolase (decyclizing) (EC 3.5.4.22), encoded by HMPREF1407_RS06315.
- 5-Deoxyadenosine + H2O => 5-deoxyribose + Adenine in the cytoplasm. 5-deoxyadenosine nuclosidase, no gene assigned.
- N(2)-acetyl-L-ornithine + Carbamoyl phosphate => N-Acetyl-L-citrulline + phosphate in the cytoplasm. N-acetylornithine carbamoyltransferase (EC 2.1.3.9), encoded by WP_001945250.1 or HMPREF1407_RS07005.
- S-Adenosyl-L-methionine + H+ => S-Adenosylmethioninamine + CO2 in the cytoplasm. Adenosylmethionine Decarboxylase (EC 4.1.1.50), no gene assigned.
- 4-Guanidinobutanamide + H2O => 4-Guanidinobutanoate + Ammonium in the cytoplasm. amidase (EC 3.5.1.4), encoded by HMPREF1407_RS05695.
- 4-Aminobutanoate + L-arginine <=> 4-Guanidinobutanoate + Ornithine in the cytoplasm. L-Arginine:glycine amidinotransferase, encoded by HMPREF1407_RS06265 or WP_001945108.1.
- 2-Oxoglutarate + Ornithine => L-Glutamate 5-semialdehyde + L-glutamate in the cytoplasm. ornithine transaminase (EC 2.6.1.13), no gene assigned.
- H2O + 2-Phenylacetamide => Ammonium + phenylacetate in the cytoplasm. amidase (EC 3.5.1.4), encoded by HMPREF1407_RS05695.
- Acetamide + H2O => Acetate + Ammonium in the cytoplasm. amidase (EC 3.5.1.4), encoded by HMPREF1407_RS05695.
- Acrylamide + H2O => acrylate + Ammonium in the cytoplasm. amidase (EC 3.5.1.4), encoded by HMPREF1407_RS05695.
- L-arginine + H+ => agmatinium(2+) + CO2 in the cytoplasm. arginine decarboxylase (EC 4.1.1.19), encoded by WP_001158584.1 or HMPREF1407_RS00220.
- agmatinium(2+) + H2O => N-Carbamoylputrescine + Ammonium in the cytoplasm. Agmantine deiminase (EC 3.5.3.12), encoded by HMPREF1407_RS03855.
- creatinine + H2O + H+ <=> N-Methylhydantoin + Ammonium in the cytoplasm. Creatinine iminohydrolase, encoded by WP_000825020.1 or HMPREF1407_RS00665 or HMPREF1407_RS00675.
- 2-Oxoglutarate + erythro-4-hydroxy-L-glutamate(1-) => 4-hydroxy-2-oxoglutarate(2-) + L-glutamate in the cytoplasm. L-Erythro-4-Hydroxyglutamate:2-Oxoglutarate Aminotransferase (EC 2.6.1.1), encoded by WP_001944409.1 or HMPREF1407_RS02520.
- 4-hydroxy-2-oxoglutarate(2-) <=> glyoxylate + Pyruvate in the cytoplasm. 2-dehydro-3-deoxy-phosphogluconate aldolase (EC 4.1.2.14), encoded by (HMPREF1407_RS07645 and HMPREF1407_RS07645) or HMPREF1407_RS07645.
- gamma-glutamyl-gamma-butyraldehyde + H2O + NADP+ <=> gamma-glutamyl-gamma aminobutyric acid + 2 H+ + NADPH in the cytoplasm. gamma-glutamyl-gamma aminobutyric acid dehydrogenase (EC 1.2.1.-), encoded by HMPREF1407_RS05860 or WP_001930110.1.
- gamma-glutamyl-gamma-butyraldehyde + H2O + NAD+ <=> gamma-glutamyl-gamma aminobutyric acid + 2 H+ + NADH in the cytoplasm. Gamma-glutamyl-gamma aminobutyric acid dehydrogenase, NAD (EC 1.2.1.-), encoded by HMPREF1407_RS05860 or WP_001930110.1.
- ATP + Reduced glutathione + Spermidine => ADP + Glutathionylspermidine + H+ + phosphate in the cytoplasm. Glutathionylspermidine synthetase (EC 6.3.1.8), encoded by WP_001944949.1.
- 5-Methylthioadenosine + H2O => 5-Methylthio-D-ribose + Adenine in the cytoplasm. methylthioadenosine nucleosidase (EC 3.2.2.16), no gene assigned.
- NADP+ + L-proline <=> 1-Pyrroline-5-carboxylate + 2 H+ + NADPH in the cytoplasm. L-ProlineNADP+ 5-oxidoreductase (EC 1.5.1.2), encoded by WP_001944126.1 or HMPREF1407_RS01220.
- NAD+ + L-proline => 1-Pyrroline-5-carboxylate + 2 H+ + NADH in the cytoplasm. L-ProlineNAD+ 5-Oxidoreductase (EC 1.5.1.2, 1.5.99.8), encoded by HMPREF1407_RS01220 or WP_001944126.1.
- FAD + L-proline => 1-Pyrroline-5-carboxylate + FADH2 + H+ in the cytoplasm. Proline Dehydrogenase (EC 1.5.-.-, 1.5.99.8), encoded by HMPREF1407_RS03880.
- trans-4-hydroxy-L-proline + FAD <=> L-1-Pyrroline-3-hydroxy-5-carboxylate + FADH2 + H+ in the cytoplasm. Proline dehydrogenase (trans-4-Hydroxy-L-proline) (EC 1.5.99.8), encoded by HMPREF1407_RS03880.
- Putrescine + Spermidine <=> trimethylenediaminium + Homospermidine in the cytoplasm. Spermidine:putrescine 4-aminobutyltransferase, encoded by WP_025454441.1.
- 2 Putrescine <=> Homospermidine + Ammonium in the cytoplasm. Putrescine:putrescine 4-aminobutyltransferase (ammonia-forming), encoded by WP_025454441.1.
- H2O + 2 H+ + Urea => CO2 + 2 Ammonium in the cytoplasm. urease (EC 3.5.1.5), encoded by (HMPREF1407_RS03960 and HMPREF1407_RS03965 and HMPREF1407_RS03965) or ((HMPREF1407_RS03940 or WP_000238762.1) and (HMPREF1407_RS03945 or WP_033705044.1) and HMPREF1407_RS03935 and (HMPREF1407_RS03950 or WP_000583025.1)) or HMPREF1407_RS00375.

Genes: HMPREF1407_RS06315, WP_001945250.1, HMPREF1407_RS07005, HMPREF1407_RS03855, HMPREF1407_RS05695, HMPREF1407_RS06265, WP_001945108.1, WP_001158584.1, HMPREF1407_RS00220, WP_000825020.1, HMPREF1407_RS00665, HMPREF1407_RS00675, HMPREF1407_RS07645, WP_001944409.1, HMPREF1407_RS02520, HMPREF1407_RS05860, WP_001930110.1, WP_001944949.1, WP_001944126.1, HMPREF1407_RS01220, HMPREF1407_RS03880, WP_025454441.1, HMPREF1407_RS03960, HMPREF1407_RS03965, HMPREF1407_RS03940, WP_000238762.1, HMPREF1407_RS03945, WP_033705044.1, HMPREF1407_RS03935, HMPREF1407_RS03950, WP_000583025.1, HMPREF1407_RS00375

Subsystem: Arginine and proline metabolism